One subsystem of B_wexlerae (DriesClose/Validation-PaRMMoSaHN), a genome-scale metabolic model of an organism or community that the file does not name: 21 reactions and 8 genes.

- Ribose 1-phosphate <-> ribose-5-phosphate in the cytosol. D-Ribose 1,5-phosphomutase (EC 5.4.2.7, 2.7.5.6), encoded by KMAKEL_07510 or KMAKEL_08225.
- beta-D-Glucose + ATP -> H+ + ADP + beta-D-Glucose 6-phosphate in the cytosol. ATP:beta-D-glucose 6-phosphotransferase (EC 2.7.1.1, 2.7.1.2), encoded by KMAKEL_04470.
- Glucose-1-phosphate <-> beta-D-Glucose 6-phosphate in the cytosol. alpha-D-glucose 1,6-phosphomutase (EC 5.4.2.2, 2.7.5.1), encoded by KMAKEL_07510.
- alpha-D-Hexose 1-phosphate <-> alpha-D-Hexose 6-phosphate in the cytosol. alpha-D-Hexose 1-phosphate 1,6-phosphomutase (EC 5.4.2.2, 2.7.5.1), encoded by KMAKEL_07510.
- Phosphate + Starch -> Glucose-1-phosphate + Amylose in the cytosol. 1,4-alpha-D-Glucan:orthophosphate alpha-D-glucosyltransferase (EC 2.4.1.1), encoded by KMAKEL_06790 or KMAKEL_07480.
- Glucose-1-phosphate <-> D-glucose-6-phosphate in the cytosol. alpha-D-Glucose 1-phosphate 1,6-phosphomutase (EC 5.4.2.2, 2.7.5.1), encoded by KMAKEL_07510.
- Phosphate + branching glycogen <-> Glucose-1-phosphate + glycogen(n-1)branch in the cytosol. glycogen phosphorylase (EC 2.4.1.1), encoded by KMAKEL_06790 or KMAKEL_07480.
- Maltose + Amylotriose <-> D-Glucose + Maltotetraose in the cytosol. Amylomaltase (maltotriose) (EC 2.4.1.25, 2.4.1.3), encoded by KMAKEL_11715 or KMAKEL_13490 or KMAKEL_13500.
- D-Glucose + ATP -> H+ + ADP + D-glucose-6-phosphate in the cytosol. ATP:D-glucose 6-phosphotransferase (EC 2.7.1.1, 2.7.1.2), encoded by KMAKEL_04470.
- Maltose + Maltotetraose <-> D-Glucose + Maltopentaose in the cytosol. Amylomaltase (maltotetraose) (EC 2.4.1.25, 2.4.1.3), encoded by KMAKEL_11715 or KMAKEL_13490 or KMAKEL_13500.
- Maltose + Maltopentaose <-> D-Glucose + Maltohexaose in the cytosol. Amylomaltase (maltopentaose) (EC 2.4.1.25, 2.4.1.3), encoded by KMAKEL_11715 or KMAKEL_13490 or KMAKEL_13500.
- Maltose + Maltohexaose <-> D-Glucose + Maltoheptaose in the cytosol. Amylomaltase (maltohexaose) (EC 2.4.1.25, 2.4.1.3), encoded by KMAKEL_11715 or KMAKEL_13490 or KMAKEL_13500.
- Ribose 1-phosphate <-> alpha-D-Ribose 5-phosphate in the cytosol. D-Ribose 1,5-phosphomutase (EC 5.4.2.7, 2.7.5.6), encoded by KMAKEL_07510 or KMAKEL_08225.
- ATP + ALPHA-D-GLUCOSE -> H+ + ADP + 6-O-phosphonato-alpha-D-glucopyranose in the cytosol. ATP:alpha-D-glucose 6-phosphotransferase (EC 2.7.1.1, 2.7.1.2), encoded by KMAKEL_04470.
- Phosphate + Dextrin -> Glucose-1-phosphate + Amylose in the cytosol. R06185 (EC 2.4.1.1), encoded by KMAKEL_06790 or KMAKEL_07480.
- 26 H2O + starch (n=27, 3xalpha1-6, 23xalpha1-4)-e0 -> 27 D-Glucose in the extracellular space. gamma-amylase (exo, acting on n=27 starch) (EC 3.2.1.3), no gene assigned.
- 12 H2O + Maltotridecaose-e0 -> 13 D-Glucose in the extracellular space. gamma-amylase (exo, acting on maltotridecaose) (EC 3.2.1.3), no gene assigned.
- 10 H2O + Maltoundecaose-e0 -> 11 D-Glucose in the extracellular space. gamma-amylase (exo, acting on Maltoundecaose) (EC 3.2.1.3), no gene assigned.
- 7 H2O + Maltooctaose-e0 -> 8 D-Glucose in the extracellular space. gamma-amylase (exo, acting on Maltooctaose) (EC 3.2.1.3), no gene assigned.
- 5 H2O + Maltohexaose-e0 -> 6 D-Glucose in the extracellular space. gamma-amylase (exo, acting on Maltohexaose) (EC 3.2.1.3), no gene assigned.
- 18 H2O + starch (n=19, 3xalpha1-6, 15xalpha1-4)-e0 -> 19 D-Glucose in the extracellular space. gamma-amylase (exo, acting on n=19 starch) (EC 3.2.1.3), no gene assigned.

Genes: KMAKEL_04470, KMAKEL_07510, KMAKEL_08225, KMAKEL_06790, KMAKEL_07480, KMAKEL_11715, KMAKEL_13490, KMAKEL_13500

Subsystem: glycogen degradation II